One subsystem of Citrobacter_youngae_Metacyc (JunGeng/Microbiota-D3), a genome-scale metabolic model of Citrobacter youngae: 7 reactions and 9 genes.

reaction | equation | compartment | EC | gene rule | PMID
fructose-bisphosphate aldolase;fructose-1,6-bisphosphate aldolase;D-fructose-1,6-bisphosphate D-glyceraldehyde-3-phosphate-lyase (glycerone-phosphate-forming);fructose bisphosphate aldolase;D-fructose 1,6-bisphosphate aldolase | beta-D-fructose 1,6-bisphosphate <-> glycerone phosphate + D-glyceraldehyde 3-phosphate | system | 4.1.2.13 | fbaA or fbaB | -
transketolase;D-fructose 6-phosphate:D-glyceraldehyde-3-phosphate glycolaldehydetransferase | D-erythrose 4-phosphate + D-xylulose 5-phosphate <-> beta-D-fructofuranose 6-phosphate + D-glyceraldehyde 3-phosphate | system | 2.2.1.1 | tkt or WP_061068314.1 | -
6-phosphofructokinase;6-phosphofructose kinase | ATP + beta-D-fructofuranose 6-phosphate -> ADP + beta-D-fructose 1,6-bisphosphate + H+ | system | 2.7.1.11 | pfkA or WP_124021690.1 | -
transaldolase | Sedoheptulose7-phosphate + D-glyceraldehyde 3-phosphate <-> D-erythrose 4-phosphate + beta-D-fructofuranose 6-phosphate | system | 2.2.1.2 | tal | -
transketolase;sedoheptulose-7-phosphate:D-glyceraldehyde-3-phosphate glycoaldehyde transferase | Sedoheptulose7-phosphate + D-glyceraldehyde 3-phosphate <-> ribose-5-phosphate + D-xylulose 5-phosphate | system | 2.2.1.1 | tkt or WP_061068314.1 | -
ribose-5-phosphate isomerase;ribose-5-phosphate isomerase A;ribose 5-phosphate isomerase | ribose-5-phosphate <-> D-ribulose 5-phosphate | system | 5.3.1.6 | rpiA | -
ribulose-phosphate 3-epimerase;ribulose phosphate 3-epimerase;pentose-5-phosphate 3-epimerase | D-ribulose 5-phosphate <-> D-xylulose 5-phosphate | system | 5.1.3.1 | rpe | -

Subsystem: formaldehyde assimilation II (assimilatory RuMP Cycle)